Valine, leucine and isoleucine degradation in Pseudomonas fragi
Subsystem of KBase model GCF_001543265.1, a genome-scale metabolic model of Pseudomonas fragi. It holds 24 reactions and 31 genes.
The model file names no subsystems; reactions are grouped by the subsystem or pathway that their identifiers have in BiGG, VMH, KEGG or MetaCyc, so a group may be only a fragment of its pathway.

- NAD + 2-methyl-3-hydroxy-butyryl-CoA <-> NADH + H+ + 2-Methylacetoacetyl-CoA in the cytosol. (2S,3S)-3-hydroxy-2-methylbutanoyl-CoA:NAD+ oxidoreductase (EC 1.1.1.178, 1.1.1.35), encoded by AV641_RS13035 and AV641_RS07030 and AV641_RS11865 and AV641_RS01790. KEGG R04203.
- Acetyl-CoA + Propionyl-CoA <-> CoA + 2-Methylacetoacetyl-CoA in the cytosol. acetyl-CoA:propanoyl-CoA 2-C-acetyltransferase (EC 2.3.1.16, 2.3.1.9), encoded by AV641_RS19495 and AV641_RS10375 and AV641_RS09550 and AV641_RS20155 and AV641_RS09570 and AV641_RS07035 and AV641_RS13560 and AV641_RS11670 and AV641_RS09690. KEGG R00927.
- Dihydrolipoamide + Isobutyryl-CoA <-> CoA + S-(2-Methylpropionyl)-dihydrolipoamide in the cytosol. 2-methylpropanoyl-CoA:enzyme N6-(dihydrolipoyl)lysine S-(2-methylpropanoyl)transferase (EC 2.3.1.168), encoded by AV641_RS14775. KEGG R02662.
- Lipoamide + 2-Methyl-1-hydroxypropyl-TPP <-> TPP + S-(2-Methylpropionyl)-dihydrolipoamide in the cytosol. rxn07431 (EC 1.2.4.4), encoded by AV641_RS14765 and AV641_RS14770. KEGG R07600.
- TPP + H+ + 3MOP -> CO2 + 2-Methyl-1-hydroxybutyl-TPP in the cytosol. rxn07434 (EC 1.2.4.4), encoded by AV641_RS14765 and AV641_RS14770. KEGG R07603.
- Lipoamide + 2-Methyl-1-hydroxybutyl-TPP <-> TPP + S-(2-Methylbutanoyl)-dihydrolipoamide-E in the cytosol. rxn07435 (EC 1.2.4.4), encoded by AV641_RS14765 and AV641_RS14770. KEGG R07604.
- Lipoamide + 3-Methyl-1-hydroxybutyl-TPP <-> TPP + S-(3-Methylbutanoyl)-dihydrolipoamide-E in the cytosol. rxn07433 (EC 1.2.4.4), encoded by AV641_RS14765 and AV641_RS14770. KEGG R07602.
- TPP + H+ + 3-Methyl-2-oxobutanoate -> CO2 + 2-Methyl-1-hydroxypropyl-TPP in the cytosol. rxn07430 (EC 1.2.4.4), encoded by AV641_RS14765 and AV641_RS14770. KEGG R07599.
- TPP + H+ + 4MOP <-> CO2 + 3-Methyl-1-hydroxybutyl-TPP in the cytosol. rxn07432 (EC 1.2.4.4), encoded by AV641_RS14765 and AV641_RS14770. KEGG R07601.
- Dihydrolipoamide + Isovaleryl-CoA <-> CoA + S-(3-Methylbutanoyl)-dihydrolipoamide-E in the cytosol. 3-methylbutanoyl-CoA:enzyme N6-(dihydrolipoyl)lysine S-(3-methylbutanoyl)transferase (EC 2.3.1.168), encoded by AV641_RS14775. KEGG R04097.
- Dihydrolipoamide + 2-Methylbutyryl-CoA <-> CoA + S-(2-Methylbutanoyl)-dihydrolipoamide-E in the cytosol. (S)-2-methylbutanoyl-CoA:enzyme N6-(dihydrolipoyl)lysine S-(2-methylbutanoyl)transferase (EC 2.3.1.168), encoded by AV641_RS14775. KEGG R03174.
- HMG-CoA <-> H2O + 3-Methylglutaconyl-CoA in the cytosol. (S)-3-Hydroxy-3-methylglutaryl-CoA hydro-lyase (trans-3-methylglutaconyl-CoA-forming) (EC 4.2.1.18), encoded by AV641_RS16190. KEGG R02085.
- ATP + H2CO3 + Dimethylacryloyl-CoA <-> ADP + Phosphate + H+ + 3-Methylglutaconyl-CoA in the cytosol. 3-Methylcrotonoyl-CoA:carbon-dioxide ligase (ADP-forming) (EC 6.4.1.4), encoded by AV641_RS16195 or AV641_RS16185. KEGG R04138.
- 2-Oxoglutarate + L-Isoleucine <-> L-Glutamate + 3MOP in the cytosol. L-Isoleucine:2-oxoglutarate aminotransferase (EC 2.6.1.42), encoded by AV641_RS21025. KEGG R02199.
- 2-Oxoglutarate + L-Valine <-> L-Glutamate + 3-Methyl-2-oxobutanoate in the cytosol. L-Valine:2-oxoglutarate aminotransferase (EC 2.6.1.42, 2.6.1.6), encoded by AV641_RS21025. KEGG R01214.
- 2-Oxoglutarate + L-Leucine <-> L-Glutamate + 4MOP in the cytosol. L-Leucine:2-oxoglutarate aminotransferase (EC 2.6.1.42, 2.6.1.6, 2.6.1.67), encoded by AV641_RS21025. KEGG R01090.
- H2O + NAD + L-Leucine <-> NADH + NH3 + H+ + 4MOP in the cytosol. L-leucine:NAD+ oxidoreductase(deaminating) (EC 1.4.1.9), encoded by AV641_RS18675. KEGG R01088.
- H2O + NAD + L-Valine <-> NADH + NH3 + H+ + 3-Methyl-2-oxobutanoate in the cytosol. L-Valine:NAD+ oxidoreductase(deaminating) (EC 1.4.1.-, 1.4.1.23, 1.4.1.9), encoded by AV641_RS18675. KEGG R01434.
- H2O + Methacrylyl-CoA <-> (S)-3-Hydroxyisobutyryl-CoA in the cytosol. (S)-3-Hydroxyisobutyryl-CoA hydro-lyase (EC 4.2.1.17), encoded by AV641_RS09700 or (AV641_RS09535 and AV641_RS07030 and AV641_RS11865 and AV641_RS10730). KEGG R04224.
- H2O + (S)-3-Hydroxyisobutyryl-CoA -> CoA + H+ + 3-Hydroxyisobutyrate in the cytosol. (S)-3-Hydroxyisobutyryl-CoA hydrolase (EC 3.1.2.4), encoded by AV641_RS09710. KEGG R05064.
- 2-methyl-3-hydroxy-butyryl-CoA <-> H2O + Tiglyl-CoA in the cytosol. (2S,3S)-3-Hydroxy-2-methylbutanoyl-CoA hydro-liase (EC 4.2.1.17), encoded by AV641_RS09535 and AV641_RS07030 and AV641_RS11865 and AV641_RS10730. KEGG R04204.
- FADH2 + Tiglyl-CoA -> FAD + H+ + 2-Methylbutyryl-CoA in the cytosol. Branched-chain acyl-CoA dehydrogenase (EC 1.3.99.12), encoded by AV641_RS09685.
- FADH2 + Dimethylacryloyl-CoA -> FAD + H+ + Isovaleryl-CoA in the cytosol. 3-Methylbutanoyl-CoA:(acceptor) 2,3-oxidoreductase (EC 1.3.8.4, 1.3.99.10, 1.3.99.3), encoded by AV641_RS16180. KEGG R04095.
- L-Alanine + 3-Oxo-2-methylpropanoate <-> Pyruvate + L-3-Amino-isobutyrate in the cytosol. L-Alanine:3-oxopropanoate aminotransferase (EC 2.6.1.18), encoded by AV641_RS01015 and AV641_RS20055 and AV641_RS11055 and AV641_RS04370. KEGG R04187.

Genes: AV641_RS14765, AV641_RS14770, AV641_RS09710, AV641_RS09685, AV641_RS13035, AV641_RS07030, AV641_RS11865, AV641_RS01790, AV641_RS14775, AV641_RS16190, AV641_RS21025, AV641_RS18675, AV641_RS09700, AV641_RS09535, AV641_RS10730, AV641_RS16180, AV641_RS01015, AV641_RS20055, AV641_RS11055, AV641_RS04370, AV641_RS16195, AV641_RS16185, AV641_RS19495, AV641_RS10375, AV641_RS09550, AV641_RS20155, AV641_RS09570, AV641_RS07035, AV641_RS13560, AV641_RS11670, AV641_RS09690